Path2Models BMID000000140247: Fatty acid degradation
Organism: Pseudomonas aeruginosa (strain UCBPP-PA14)
38 reactions and 74 genes.
The model assigns no subsystems; reactions are grouped by the KEGG pathway of their KEGG reaction, so a group may be only a fragment of its pathway. Arrows are two-way because the pipeline did not curate directions.

1. Palmitoyl-CoA:oxygen 2-oxidoreductase, EC 1.3.3.6, 1.3.8.7, 1.3.8.8, 1.3.8.9, 1.3.99.-, 1.3.99.13, 1.3.99.3
   H(+) + palmitoyl-CoA + FAD <=> H(+) + FADH2 + (E)-hexadec-2-enoyl-CoA  (intracellular)
   Genes: PA14_27730 or PA14_31580 or PA14_35970 or PA14_44590 or PA14_49080 or PA14_51120 or PA14_52900 or PA14_66040

2. (S)-3-Hydroxyhexadecanoyl-CoA hydro-lyase, EC 4.2.1.17, 4.2.1.74
   H2O + (E)-hexadec-2-enoyl-CoA <=> (S)-3-hydroxypalmitoyl-CoA  (intracellular)
   Genes: PA14_19740 or PA14_25080 or PA14_40980 or PA14_41950 or PA14_42080

3. (S)-3-Hydroxyhexadecanoyl-CoA:NAD+ oxidoreductase, EC 1.1.1.211, 1.1.1.35
   H(+) + NADH(2-) + 3-oxopalmitoyl-CoA(4-) <=> NAD(+) + (S)-3-hydroxypalmitoyl-CoA  (intracellular)
   Genes: PA14_25080 or PA14_42080

4. (S)-3-Hydroxybutanoyl-CoA:NAD+ oxidoreductase, EC 1.1.1.157, 1.1.1.211, 1.1.1.35
   H(+) + NADH(2-) + acetoacetyl-CoA(4-) <=> (S)-3-hydroxybutanoyl-CoA(4-) + NAD(+)  (intracellular)
   Genes: PA14_25080 or PA14_42080 or PA14_17860 or PA14_43460 or PA14_71140

5. (S)-3-Hydroxybutanoyl-CoA hydro-lyase, EC 4.2.1.-, 4.2.1.116, 4.2.1.17, 4.2.1.55
   H2O + crotonoyl-CoA(4-) <=> (S)-3-hydroxybutanoyl-CoA(4-)  (intracellular)
   Genes: PA14_19740 or PA14_25080 or PA14_40980 or PA14_41950 or PA14_42080 or MetaCyc_GI5K_2158_MONOMER or MetaCyc_GI5K_2293_MONOMER or MetaCyc_GI5K_4139_MONOMER or MetaCyc_GI5K_4437_MONOMER or MetaCyc_GI5K_4577_MONOMER or MetaCyc_GI5K_5369_MONOMER

6. (S)-3-Hydroxybutanoyl-CoA 3-epimerase, EC 5.1.2.3
   (R)-3-hydroxybutanoyl-CoA(4-) <=> (S)-3-hydroxybutanoyl-CoA(4-)  (intracellular)
   Genes: PA14_25080 or PA14_42080

7. (S)-hydroxyhexanoyl-CoA:NAD+ oxidoreductase, EC 1.1.1.211, 1.1.1.35
   H(+) + NADH(2-) + 3-oxohexanoyl-CoA <=> (S)-3-hydroxyhexanoyl-CoA + NAD(+)  (intracellular)
   Genes: PA14_25080 or PA14_42080

8. (S)-Hydroxyhexanoyl-CoA hydro-lyase, EC 4.2.1.-, 4.2.1.17, 4.2.1.74
   H2O + trans-hex-2-enoyl-CoA <=> (S)-3-hydroxyhexanoyl-CoA  (intracellular)
   Genes: PA14_19740 or PA14_25080 or PA14_40980 or PA14_41950 or PA14_42080

9. (S)-hydroxyoctanoyl-CoA:NAD+ oxidoreductase, EC 1.1.1.211, 1.1.1.35
   H(+) + NADH(2-) + 3-oxooctanoyl-CoA <=> (S)-3-hydroxyoctanoyl-CoA + NAD(+)  (intracellular)
   Genes: PA14_25080 or PA14_42080

10. (S)-Hydroxyoctanoyl-CoA hydro-lyase, EC 4.2.1.17, 4.2.1.74
   H2O + trans-oct-2-enoyl-CoA <=> (S)-3-hydroxyoctanoyl-CoA  (intracellular)
   Genes: PA14_19740 or PA14_25080 or PA14_40980 or PA14_41950 or PA14_42080

11. (S)-hydroxydecanoyl-CoA:NAD+ oxidoreductase, EC 1.1.1.211, 1.1.1.35
   H(+) + NADH(2-) + 3-oxodecanoyl-CoA <=> (S)-3-hydroxydecanoyl-CoA + NAD(+)  (intracellular)
   Genes: PA14_25080 or PA14_42080

12. (S)-Hydroxydecanoyl-CoA hydro-lyase, EC 4.2.1.17, 4.2.1.74
   H2O + trans-dec-2-enoyl-CoA <=> (S)-3-hydroxydecanoyl-CoA  (intracellular)
   Genes: PA14_19740 or PA14_25080 or PA14_40980 or PA14_41950 or PA14_42080 or MetaCyc_GI5K_2158_MONOMER or MetaCyc_GI5K_2293_MONOMER or MetaCyc_GI5K_4139_MONOMER or MetaCyc_GI5K_4437_MONOMER or MetaCyc_GI5K_4577_MONOMER or MetaCyc_GI5K_5369_MONOMER or MetaCyc_GI5K_1437_MONOMER or MetaCyc_GI5K_1585_MONOMER or MetaCyc_GI5K_2207_MONOMER or MetaCyc_GI5K_3308_MONOMER or MetaCyc_GI5K_3387_MONOMER or MetaCyc_GI5K_3512_MONOMER or MetaCyc_GI5K_3895_MONOMER or MetaCyc_GI5K_4436_MONOMER

13. rubredoxin:NAD+ oxidoreductase, EC 1.18.1.1, 1.18.1.3, 1.18.1.4
   H(+) + 2 a reduced rubredoxin + NAD(+) <=> NADH(2-) + 2 an oxidized rubredoxin  (intracellular)
   Genes: PA14_70620 or MetaCyc_GI5K_5748_MONOMER

14. Alkane,reduced-rubredoxin:oxygen 1-oxidoreductase, EC 1.14.15.3
   A + dioxygen + a reduced rubredoxin <=> H2O + an oxidized rubredoxin + a primary alcohol  (intracellular)
   Genes: PA14_30810 or PA14_44700

15. Fatty acid,reduced rubredoxin:oxygen oxidoreductase (omega-hydroxylating), EC 1.14.15.3
   H2O + an oxidized rubredoxin + omega-hydroxy fatty acid <=> dioxygen + a reduced rubredoxin + fatty acid anion  (intracellular)
   Genes: PA14_30810 or PA14_44700

16. Aldehyde:NAD+ oxidoreductase, EC 1.2.1.3, 1.2.1.5
   H2O + aldehyde + NAD(+) <=> 2 H(+) + NADH(2-) + fatty acid anion  (intracellular)
   Genes: PA14_11810 or PA14_38840 or PA14_51050 or PA14_64740 or MetaCyc_GI5K_133_MONOMER or MetaCyc_GI5K_215_MONOMER or MetaCyc_GI5K_384_MONOMER or MetaCyc_GI5K_782_MONOMER or MetaCyc_GI5K_904_MONOMER or MetaCyc_GI5K_954_MONOMER or MetaCyc_GI5K_2750_MONOMER or MetaCyc_GI5K_2919_MONOMER or MetaCyc_GI5K_3007_MONOMER or MetaCyc_GI5K_3540_MONOMER or MetaCyc_GI5K_4133_MONOMER or MetaCyc_GI5K_4434_MONOMER or MetaCyc_GI5K_5286_MONOMER or MetaCyc_GI5K_5711_MONOMER

17. Fatty acid,reduced-flavoprotein:oxygen oxidoreductase (omega-hydroxylating), EC 1.14.15.3
   H2O + an oxidized flavoprotein + omega-hydroxy fatty acid <=> a reduced flavoprotein + dioxygen + fatty acid anion  (intracellular)
   Genes: PA14_30810 or PA14_44700

18. (S)-3-hydroxydodecanoyl-CoA:NAD+ oxidoreductase, EC 1.1.1.211, 1.1.1.35
   H(+) + NADH(2-) + 3-oxolauroyl-CoA <=> (S)-3-hydroxylauroyl-CoA + NAD(+)  (intracellular)
   Genes: PA14_25080 or PA14_42080

19. (S)-3-Hydroxydodecanoyl-CoA hydro-lyase, EC 4.2.1.17, 4.2.1.74
   H2O + trans-dodec-2-enoyl-CoA(4-) <=> (S)-3-hydroxylauroyl-CoA  (intracellular)
   Genes: PA14_19740 or PA14_25080 or PA14_40980 or PA14_41950 or PA14_42080

20. primary_alcohol:NAD+ oxidoreductase, EC 1.1.1.1, 1.1.1.71
   H(+) + NADH(2-) + aldehyde <=> NAD(+) + a primary alcohol  (intracellular)
   Genes: PA14_17400 or PA14_71630 or MetaCyc_GI5K_877_MONOMER or MetaCyc_GI5K_1399_MONOMER or MetaCyc_GI5K_2847_MONOMER or MetaCyc_GI5K_2971_MONOMER or MetaCyc_GI5K_5832_MONOMER

21. (S)-3-Hydroxytetradecanoyl-CoA:NAD+ oxidoreductase, EC 1.1.1.211, 1.1.1.35
   H(+) + NADH(2-) + 3-oxotetradecanoyl-CoA <=> (S)-3-hydroxytetradecanoyl-CoA + NAD(+)  (intracellular)
   Genes: PA14_25080 or PA14_42080

22. (S)-3-Hydroxytetradecanoyl-CoA hydro-lyase, EC 4.2.1.17, 4.2.1.74
   H2O + trans-tetradec-2-enoyl-CoA <=> (S)-3-hydroxytetradecanoyl-CoA  (intracellular)
   Genes: PA14_19740 or PA14_25080 or PA14_40980 or PA14_41950 or PA14_42080

23. Decanoyl-CoA:(acceptor) 2,3-oxidoreductase, EC 1.3.3.6, 1.3.8.7, 1.3.8.8, 1.3.99.-, 1.3.99.13, 1.3.99.3
   H(+) + FADH2 + trans-dec-2-enoyl-CoA <=> H(+) + decanoyl-CoA + FAD  (intracellular)
   Genes: PA14_27730 or PA14_31580 or PA14_35970 or PA14_44590 or PA14_49080 or PA14_51120 or PA14_52900 or PA14_66040

24. Decanoyl-CoA:acetyl-CoA C-acyltransferase, EC 2.3.1.155, 2.3.1.16, 2.3.1.9
   CoA + 3-oxolauroyl-CoA <=> acetyl-CoA(4-) + decanoyl-CoA  (intracellular)
   Genes: PA14_19430 or PA14_25090 or PA14_26010

25. butanoyl-CoA:acetyl-CoA C-butanoyltransferase, EC 2.3.1.155, 2.3.1.16, 2.3.1.9
   CoA + 3-oxohexanoyl-CoA <=> acetyl-CoA(4-) + butanoyl-CoA  (intracellular)
   Genes: PA14_13090 or PA14_17880 or PA14_31530 or PA14_38630 or PA14_42090 or PA14_63250 or PA14_19430 or PA14_25090 or PA14_26010

26. Hexanoyl-CoA:acetyl-CoA C-acyltransferase, EC 2.3.1.155, 2.3.1.16, 2.3.1.9
   CoA + 3-oxooctanoyl-CoA <=> acetyl-CoA(4-) + hexanoyl-CoA  (intracellular)
   Genes: PA14_19430 or PA14_25090 or PA14_26010

27. Octanoyl-CoA:acetyl-CoA C-acyltransferase, EC 2.3.1.155, 2.3.1.16, 2.3.1.9
   CoA + 3-oxodecanoyl-CoA <=> acetyl-CoA(4-) + octanoyl-CoA(4-)  (intracellular)
   Genes: PA14_19430 or PA14_25090 or PA14_26010

28. Lauroyl-CoA:acetyl-CoA C-acyltransferase, EC 2.3.1.155, 2.3.1.16, 2.3.1.9
   CoA + 3-oxotetradecanoyl-CoA <=> acetyl-CoA(4-) + lauroyl-CoA(4-)  (intracellular)
   Genes: PA14_19430 or PA14_25090 or PA14_26010

29. myristoyl-CoA:acetylCoA C-myristoyltransferase, EC 2.3.1.155, 2.3.1.16, 2.3.1.9
   CoA + 3-oxopalmitoyl-CoA(4-) <=> acetyl-CoA(4-) + myristoyl-CoA(4-)  (intracellular)
   Genes: PA14_19430 or PA14_25090 or PA14_26010

30. Acetyl-CoA:acetyl-CoA C-acetyltransferase, EC 2.3.1.16, 2.3.1.9
   CoA + acetoacetyl-CoA(4-) <=> 2 acetyl-CoA(4-)  (intracellular)
   Genes: PA14_13090 or PA14_17880 or PA14_31530 or PA14_38630 or PA14_42090 or PA14_63250

31. Tetradecanoyl-CoA:(acceptor) 2,3-oxidoreductase, EC 1.3.3.6, 1.3.8.7, 1.3.8.8, 1.3.8.9, 1.3.99.-, 1.3.99.13, 1.3.99.3
   H(+) + myristoyl-CoA(4-) + FAD <=> H(+) + FADH2 + trans-tetradec-2-enoyl-CoA  (intracellular)
   Genes: PA14_27730 or PA14_31580 or PA14_35970 or PA14_44590 or PA14_49080 or PA14_51120 or PA14_52900 or PA14_66040

32. Lauroyl-CoA:(acceptor) 2,3-oxidoreductase, EC 1.3.3.6, 1.3.8.7, 1.3.8.8, 1.3.99.-, 1.3.99.13, 1.3.99.3
   H(+) + lauroyl-CoA(4-) + FAD <=> H(+) + FADH2 + trans-dodec-2-enoyl-CoA(4-)  (intracellular)
   Genes: PA14_27730 or PA14_31580 or PA14_35970 or PA14_44590 or PA14_49080 or PA14_51120 or PA14_52900 or PA14_66040

33. Octanoyl-CoA:oxygen 2-oxidoreductase, EC 1.3.3.6, 1.3.8.7, 1.3.8.8, 1.3.99.-, 1.3.99.13, 1.3.99.3
   H(+) + octanoyl-CoA(4-) + FAD <=> H(+) + FADH2 + trans-oct-2-enoyl-CoA  (intracellular)
   Genes: PA14_27730 or PA14_31580 or PA14_35970 or PA14_44590 or PA14_49080 or PA14_51120 or PA14_52900 or PA14_66040

34. Hexanoyl-CoA:(acceptor) 2,3-oxidoreductase, EC 1.3.3.6, 1.3.8.1, 1.3.8.7, 1.3.8.8, 1.3.99.-, 1.3.99.13, 1.3.99.2, 1.3.99.3
   H(+) + FADH2 + trans-hex-2-enoyl-CoA <=> H(+) + hexanoyl-CoA + FAD  (intracellular)
   Genes: PA14_27730 or PA14_66350 or PA14_31580 or PA14_35970 or PA14_44590 or PA14_49080 or PA14_51120 or PA14_52900 or PA14_66040

35. Butanoyl-CoA:oxygen 2-oxidoreductase, EC 1.3.3.6, 1.3.8.1, 1.3.8.7, 1.3.99.-, 1.3.99.2, 1.3.99.3
   H(+) + crotonoyl-CoA(4-) + FADH2 <=> H(+) + butanoyl-CoA + FAD  (intracellular)
   Genes: PA14_27730 or PA14_66350 or PA14_31580 or PA14_35970 or PA14_44590 or PA14_49080 or PA14_51120 or PA14_52900 or PA14_66040

36. cis,cis-3,6-Dodecadienoyl-CoA delta3-cis-delta2-trans-isomerase, EC 5.3.3.8
   trans,cis-Lauro-2,6-dienoyl-CoA <=> cis,cis-3,6-Dodecadienoyl-CoA  (intracellular)
   Genes: PA14_25080 or PA14_42080

37. Glutaryl-CoA:(acceptor) 2,3-oxidoreductase (decarboxylating), EC 1.3.8.6, 1.3.99.7
   H(+) + CO(2) + crotonoyl-CoA(4-) + FADH2 <=> 2 H(+) + glutaryl-CoA(5-) + FAD  (intracellular)
   Genes: PA14_05840

38. Palmitate:CoA ligase (AMP-forming), EC 6.2.1.12, 6.2.1.3
   diphosphate(3-) + AMP + palmitoyl-CoA <=> palmitate + CoA + ATP  (intracellular)
   Genes: PA14_21340 or PA14_21370 or MetaCyc_GI5K_1718_MONOMER or MetaCyc_GI5K_1719_MONOMER

Genes: PA14_27730, PA14_31580, PA14_35970, PA14_44590, PA14_49080, PA14_51120, PA14_52900, PA14_66040, PA14_66350, PA14_25080, PA14_42080, PA14_17860, PA14_43460, PA14_71140, PA14_19740, PA14_40980, PA14_41950, MetaCyc_GI5K_2158_MONOMER, MetaCyc_GI5K_2293_MONOMER, MetaCyc_GI5K_4139_MONOMER, MetaCyc_GI5K_4437_MONOMER, MetaCyc_GI5K_4577_MONOMER, MetaCyc_GI5K_5369_MONOMER, PA14_13090, PA14_17880, PA14_31530, PA14_38630, PA14_42090, PA14_63250, PA14_19430, PA14_25090, PA14_26010, MetaCyc_GI5K_1437_MONOMER, MetaCyc_GI5K_1585_MONOMER, MetaCyc_GI5K_2207_MONOMER, MetaCyc_GI5K_3308_MONOMER, MetaCyc_GI5K_3387_MONOMER, MetaCyc_GI5K_3512_MONOMER, MetaCyc_GI5K_3895_MONOMER, MetaCyc_GI5K_4436_MONOMER, PA14_30810, PA14_44700, PA14_70620, MetaCyc_GI5K_5748_MONOMER, PA14_17400, PA14_71630, MetaCyc_GI5K_877_MONOMER, MetaCyc_GI5K_1399_MONOMER, MetaCyc_GI5K_2847_MONOMER, MetaCyc_GI5K_2971_MONOMER, MetaCyc_GI5K_5832_MONOMER, PA14_05840, PA14_11810, PA14_38840, PA14_51050, PA14_64740, MetaCyc_GI5K_133_MONOMER, MetaCyc_GI5K_215_MONOMER, MetaCyc_GI5K_384_MONOMER, MetaCyc_GI5K_782_MONOMER, MetaCyc_GI5K_904_MONOMER, MetaCyc_GI5K_954_MONOMER, MetaCyc_GI5K_2750_MONOMER, MetaCyc_GI5K_2919_MONOMER, MetaCyc_GI5K_3007_MONOMER, MetaCyc_GI5K_3540_MONOMER, MetaCyc_GI5K_4133_MONOMER, MetaCyc_GI5K_4434_MONOMER, MetaCyc_GI5K_5286_MONOMER, MetaCyc_GI5K_5711_MONOMER, PA14_21340, PA14_21370, MetaCyc_GI5K_1718_MONOMER, MetaCyc_GI5K_1719_MONOMER